C5-Branched dibasic acid metabolism in Mus musculus
Subsystem of RAW264_7_withacetate_lactate (mabouelkheirdepauw/modelwithlactateandacetate), a genome-scale metabolic model of Mus musculus. It holds 4 reactions and 3 genes.

1. Itaconate--CoA ligase (GDP-forming), mitochondrial, EC 6.2.1.4
   Coenzyme A + GTP + Itaconate <-> GDP + Itaconyl-CoA + Phosphate  (mitochondrion)
   Genes: Suclg1 and Suclg2

2. Itaconate  CoA ligase  ADP forming   mitochondrial, EC 6.2.1.5
   ATP + Coenzyme A + Itaconate <-> ADP + Itaconyl-CoA + Phosphate  (mitochondrion)
   Genes: Suclg1 and Sucla2

3. Mesaconate--CoA ligase (ADP-forming), mitochondrial
   ATP + Coenzyme A + Mesaconate <-> ADP + Mesaconyl-CoA + Phosphate  (mitochondrion)
   Genes: Suclg1 and Sucla2

4. Mesaconate--CoA ligase (GDP-forming)
   Coenzyme A + GTP + Mesaconate <-> GDP + Mesaconyl-CoA + Phosphate  (mitochondrion)
   Genes: Suclg1 and Suclg2